One subsystem of Intestinimonas_butyriciproducens_ER1_SEED_model (LuisSoares/MMinte), a genome-scale metabolic model of Intestinimonas butyriciproducens: 9 reactions and 13 genes.
The model file names no subsystems; reactions are grouped by the subsystem or pathway that their identifiers have in BiGG, VMH, KEGG or MetaCyc, so a group may be only a fragment of its pathway.

1. (S)-2-Methyl-3-oxopropanoyl-CoA:pyruvate carboxyltransferase, EC 2.1.3.1
   Pyruvate + D-methylmalonyl-CoA ⇌ Oxaloacetate + Propionyl-CoA  (cytosol_0)
   Genes: fig|1297617.3.peg.2104

2. Malonyl CoA pyruvate carboxytransferase, EC 2.1.3.1
   Pyruvate + Malonyl-CoA ⇌ Acetyl-CoA + Oxaloacetate  (cytosol_0)
   Genes: fig|1297617.3.peg.2104

3. Acetoacetyl-CoA:acetate CoA-transferase, EC 2.8.3.-, 2.8.3.8
   Acetate + Acetoacetyl-CoA ⇌ Acetyl-CoA + Acetoacetate  (cytosol_0)
   Genes: unknown gene and (fig|1297617.3.peg.2900 or fig|1297617.3.peg.3523 or fig|1297617.3.peg.2704 or fig|1297617.3.peg.715)

4. propanoyl CoA phosphate propanoyltransferase, EC 2.3.1.-, 2.3.1.222, 2.3.1.8
   Phosphate + Propionyl-CoA ⇌ CoA + Propionyl phosphate  (cytosol_0)
   Genes: fig|1297617.3.peg.2992

5. ATP propanoate phosphotransferase, EC 2.7.2.1, 2.7.2.15
   ATP + Propionate ⇌ ADP + Propionyl phosphate  (cytosol_0)
   Genes: fig|1297617.3.peg.3499

6. Propane-1,2-diol hydro-lyase, EC 4.2.1.28
   1,2-Propanediol → H2O + Propanal  (cytosol_0)
   Genes: fig|1297617.3.peg.311 or fig|1297617.3.peg.313 or fig|1297617.3.peg.312

7. S methylmalonyl CoA carboxy lyase propanoyl CoA forming, EC 4.1.1.41, 4.1.1.94, 7.2.4.3
   H+ + D-methylmalonyl-CoA → CO2 + Propionyl-CoA  (cytosol_0)
   Genes: fig|1297617.3.peg.2938

8. 3 oxopropanoate NADP oxidoreductase CoA malonylating, EC 1.2.1.-, 1.2.1.18, 1.2.1.75
   NADP + CoA + 3-Oxopropanoate ⇌ NADPH + H+ + Malonyl-CoA  (cytosol_0)
   Genes: fig|1297617.3.peg.552

9. glycerone phosphate phosphate lyase methylglyoxal forming, EC 4.2.3.3
   Glycerone-phosphate → Phosphate + 2-Oxopropanal  (cytosol_0)
   Genes: fig|1297617.3.peg.1557

Genes: fig|1297617.3.peg.2104, fig|1297617.3.peg.311, fig|1297617.3.peg.313, fig|1297617.3.peg.312, fig|1297617.3.peg.2938, fig|1297617.3.peg.552, fig|1297617.3.peg.1557, fig|1297617.3.peg.2992, fig|1297617.3.peg.3499, fig|1297617.3.peg.2900, fig|1297617.3.peg.3523, fig|1297617.3.peg.2704, fig|1297617.3.peg.715

Subsystem: Propanoate metabolism